glycolysis I (from glucose 6-phosphate) in an organism or community that the file does not name
Subsystem of Negativibacillus_faecipullorum_corn_gapFilled_adapted (ParkinsonLab/Chicken_microbiome), a genome-scale metabolic model of an organism or community that the file does not name. It holds 22 reactions and 4 genes.

1. ATP:D-fructose-6-phosphate 1-phosphotransferase (rxn00545_c0), EC 2.7.1.11
   ATP + D-fructose-6-phosphate -> H+ + ADP + D-fructose-1,6-bisphosphate  (cytosol)
   Genes: k141_734_1074_2012

2. D-fructose-1,6-bisphosphate D-glyceraldehyde-3-phosphate-lyase (glycerone-phosphate-forming) (rxn00786_c0), EC 4.1.2.13, 4.1.2.7
   D-fructose-1,6-bisphosphate <-> Glycerone-phosphate + Glyceraldehyde3-phosphate  (cytosol)
   Genes: k141_937_940_1797

3. Sedoheptulose 1,7-bisphosphate D-glyceraldehyde-3-phosphate-lyase (rxn01334_c0), EC 4.1.2.13, 4.1.2.7
   Sedoheptulose 1,7-bisphosphate <-> Glycerone-phosphate + D-Erythrose4-phosphate  (cytosol)
   Genes: k141_937_940_1797

4. D-Fructose 1-phosphate D-glyceraldehyde-3-phosphate-lyase (rxn01870_c0), EC 4.1.2.13, 4.1.2.7
   D-fructose-1-phosphate <-> Glycerone-phosphate + D-Glyceraldehyde  (cytosol)
   Genes: k141_937_940_1797

5. beta-D-fructose-1,6-bisphosphate D-glyceraldehyde-3-phosphate-lyase (glycerone-phosphate-forming) (rxn15116_c0), EC 4.1.2.13, 4.1.2.7
   1,6-di-O-phosphonato-beta-D-fructofuranose <-> Glycerone-phosphate + Glyceraldehyde3-phosphate  (cytosol)
   Genes: k141_937_940_1797

6. D-Glyceraldehyde-3-phosphate:NAD+ oxidoreductase(phosphorylating) (rxn00781_c0), EC 1.2.1.12
   Phosphate + NAD + Glyceraldehyde3-phosphate <-> H+ + NADH + 1,3-Bisphospho-D-glycerate  (cytosol)
   Genes: k141_353_1151_2152

7. ATP:3-phospho-D-glycerate 1-phosphotransferase (rxn01100_c0), EC 2.7.2.3
   ATP + 3-Phosphoglycerate <-> ADP + 1,3-Bisphospho-D-glycerate  (cytosol)
   Genes: k141_562_2342_1158

8. CTP:D-fructose-6-phosphate 1-phosphotransferase (rxn00554_c0), EC 2.7.1.11
   CTP + D-fructose-6-phosphate -> H+ + CDP + D-fructose-1,6-bisphosphate  (cytosol)
   Genes: k141_734_1074_2012

9. UTP:D-fructose-6-phosphate 1-phosphotransferase (rxn00556_c0), EC 2.7.1.11
   UTP + D-fructose-6-phosphate -> H+ + UDP + D-fructose-1,6-bisphosphate  (cytosol)
   Genes: k141_734_1074_2012

10. ITP:D-fructose-6-phosphate 1-phosphotransferase (rxn00557_c0), EC 2.7.1.11
   ITP + D-fructose-6-phosphate -> H+ + IDP + D-fructose-1,6-bisphosphate  (cytosol)
   Genes: k141_734_1074_2012

11. ATP:Sedoheptulose 7-phosphate 1-phosphotransferase (rxn01343_c0), EC 2.7.1.11
   ATP + Sedoheptulose7-phosphate -> H+ + ADP + Sedoheptulose 1,7-bisphosphate  (cytosol)
   Genes: k141_734_1074_2012

12. CTP:Sedoheptulose 7-phosphate 1-phosphotransferase (rxn01346_c0), EC 2.7.1.11
   CTP + Sedoheptulose7-phosphate -> H+ + CDP + Sedoheptulose 1,7-bisphosphate  (cytosol)
   Genes: k141_734_1074_2012

13. UTP:Sedoheptulose 7-phosphate 1-phosphotransferase (rxn01347_c0), EC 2.7.1.11
   UTP + Sedoheptulose7-phosphate -> H+ + UDP + Sedoheptulose 1,7-bisphosphate  (cytosol)
   Genes: k141_734_1074_2012

14. ITP:Sedoheptulose 7-phosphate 1-phosphotransferase (rxn01348_c0), EC 2.7.1.11
   ITP + Sedoheptulose7-phosphate -> H+ + IDP + Sedoheptulose 1,7-bisphosphate  (cytosol)
   Genes: k141_734_1074_2012

15. ATP:D-tagatose-6-phosphate 1-phosphotransferase (rxn02314_c0), EC 2.7.1.11
   ATP + D-Tagatose 6-phosphate -> H+ + ADP + D-Tagatose 1,6-biphosphate  (cytosol)
   Genes: k141_734_1074_2012

16. CTP:D-Tagatose 6-phosphate 1-phosphotransferase (rxn02315_c0), EC 2.7.1.11
   CTP + D-Tagatose 6-phosphate -> H+ + CDP + D-Tagatose 1,6-biphosphate  (cytosol)
   Genes: k141_734_1074_2012

17. UTP:D-Tagatose 6-phosphate 1-phosphotransferase (rxn02316_c0), EC 2.7.1.11
   UTP + D-Tagatose 6-phosphate -> H+ + UDP + D-Tagatose 1,6-biphosphate  (cytosol)
   Genes: k141_734_1074_2012

18. ITP:D-Tagatose 6-phosphate 1-phosphotransferase (rxn02317_c0), EC 2.7.1.11
   ITP + D-Tagatose 6-phosphate -> H+ + IDP + D-Tagatose 1,6-biphosphate  (cytosol)
   Genes: k141_734_1074_2012

19. CTP:D-fructose-6-phosphate 1-phosphotransferase (rxn15063_c0), EC 2.7.1.11
   CTP + 6-O-phosphonato-beta-D-fructofuranose -> H+ + CDP + 1,6-di-O-phosphonato-beta-D-fructofuranose  (cytosol)
   Genes: k141_734_1074_2012

20. UTP:D-fructose-6-phosphate 1-phosphotransferase (rxn15065_c0), EC 2.7.1.11
   UTP + 6-O-phosphonato-beta-D-fructofuranose -> H+ + UDP + 1,6-di-O-phosphonato-beta-D-fructofuranose  (cytosol)
   Genes: k141_734_1074_2012

21. ITP:D-fructose-6-phosphate 1-phosphotransferase (rxn15066_c0), EC 2.7.1.11
   ITP + 6-O-phosphonato-beta-D-fructofuranose -> H+ + IDP + 1,6-di-O-phosphonato-beta-D-fructofuranose  (cytosol)
   Genes: k141_734_1074_2012

22. ATP:D-fructose-6-phosphate 1-phosphotransferase (rxn15493_c0), EC 2.7.1.11
   ATP + 6-O-phosphonato-beta-D-fructofuranose -> H+ + ADP + 1,6-di-O-phosphonato-beta-D-fructofuranose  (cytosol)
   Genes: k141_734_1074_2012